Model Exported from COBRA Toolbox (duartetorreserick/Genome-scale_metabolic_reconstruction): superpathway of fatty acid biosynthesis II (plant)
Organism: an organism or community that the file does not name
33 reactions and 34 genes.
The model file names no subsystems; reactions are grouped by the subsystem or pathway that their identifiers have in BiGG, VMH, KEGG or MetaCyc, so a group may be only a fragment of its pathway.

1. acetoacetyl-[acyl-carrier protein] reductase, EC 1.1.1.100, 2.3.1.85, 2.3.1.86
   H+ + NADPH + an acetoacetyl-[acp] -> NADP+ + a (3R)-3-hydroxybutanoyl-[acp]  (cytosol)
   Genes: G_PHVUL.002G176201 or G_PHVUL.001G259400 or G_PHVUL.007G242800 or G_PHVUL.007G242900 or G_PHVUL.003G075700
   KEGG R04533

2. Octanoyl-[acyl-carrier protein]:malonyl-CoA, EC 1.3.1.9
   H+ + NADH + a (2E)-oct-2-enoyl-[acp] -> NAD+ + an octanoyl-[acp]  (cytosol)
   Genes: G_PHVUL.006G205400 or G_PHVUL.008G134300 or G_PHVUL.011G030400
   KEGG R04958

3. Octanoyl-[acyl-carrier protein]:malonyl-[acyl-carrier-protein], EC 2.3.1.179, 2.3.1.41
   H+ + a malonyl-[acp] + an octanoyl-[acp] -> CO2 + a soluble [acyl-carrier protein] + a 3-oxodecanoyl-[acp]  (cytosol)
   Genes: G_PHVUL.002G194300 or G_PHVUL.002G300400 or G_PHVUL.007G154300
   KEGG R04960

4. (3R)-3-Hydroxydecanoyl-[acyl-carrier-protein]:NADP+ oxidoreductase, EC 1.1.1.100, 2.3.1.85, 2.3.1.86
   H+ + NADPH + a 3-oxodecanoyl-[acp] -> NADP+ + a (3R)-3-hydroxydecanoyl-[acp]  (cytosol)
   Genes: G_PHVUL.002G176201 or G_PHVUL.001G259400 or G_PHVUL.007G242800 or G_PHVUL.007G242900 or G_PHVUL.003G075700
   KEGG R04534

5. (3R)-3-hydroxydecanoyl-[acyl-carrier protein] hydro-lyase, EC 2.3.1.85, 2.3.1.86, 4.2.1.59
   a (3R)-3-hydroxydecanoyl-[acp] -> H2O + a (2E)-dec-2-enoyl-[acp]  (cytosol)
   Genes: G_PHVUL.002G207600 or G_PHVUL.006G207200

6. trans-delta2-decenoyl-[acp]-reductase, EC 1.3.1.9
   H+ + NADH + a (2E)-dec-2-enoyl-[acp] -> NAD+ + a decanoyl-[acp]  (cytosol)
   Genes: G_PHVUL.006G205400 or G_PHVUL.008G134300 or G_PHVUL.011G030400

7. Decanoyl-[acyl-carrier protein]:malonyl-[acyl-carrier-protein], EC 2.3.1.179, 2.3.1.41
   H+ + a malonyl-[acp] + a decanoyl-[acp] -> CO2 + a soluble [acyl-carrier protein] + a 3-oxododecanoyl-[acp]  (cytosol)
   Genes: G_PHVUL.002G194300 or G_PHVUL.002G300400 or G_PHVUL.007G154300
   KEGG R04963

8. (3R)-3-Hydroxydodecanoyl-[acyl-carrier-protein]:NADP+ oxidoreductase, EC 1.1.1.100, 2.3.1.85, 2.3.1.86
   H+ + NADPH + a 3-oxododecanoyl-[acp] -> NADP+ + a (3R)-3-hydroxydodecanoyl-[acp]  (cytosol)
   Genes: G_PHVUL.002G176201 or G_PHVUL.001G259400 or G_PHVUL.007G242800 or G_PHVUL.007G242900 or G_PHVUL.003G075700

9. (3R)-3-Hydroxybutanoyl-[acyl-carrier-protein] hydro-lyase, EC 2.3.1.85, 2.3.1.86, 4.2.1.59
   a (3R)-3-hydroxydodecanoyl-[acp] -> H2O + a (2E)-dodec-2-enoyl-[acp]  (cytosol)
   Genes: G_PHVUL.002G207600 or G_PHVUL.006G207200

10. Dodecanoyl-[acyl-carrier protein]:malonyl-CoA, EC 1.3.1.9
   H+ + NADH + a (2E)-dodec-2-enoyl-[acp] -> NAD+ + a dodecanoyl-[acp]  (cytosol)
   Genes: G_PHVUL.006G205400 or G_PHVUL.008G134300 or G_PHVUL.011G030400
   KEGG R04724

11. dodecanoyl-[acyl-carrier-protein]:malonyl-[acyl-carrier-protein], EC 2.3.1.179, 2.3.1.41, 2.3.1.85, 2.3.1.86
   H+ + a malonyl-[acp] + a dodecanoyl-[acp] -> CO2 + a soluble [acyl-carrier protein] + a 3-oxotetradecanoyl-[acp]  (cytosol)
   Genes: G_PHVUL.002G194300 or G_PHVUL.002G300400 or G_PHVUL.007G154300
   KEGG R04726

12. (3R)-3-Hydroxytetradecanoyl-[acyl-carrier-protein]:NADP+, EC 1.1.1.100, 2.3.1.85, 2.3.1.86
   H+ + NADPH + a 3-oxotetradecanoyl-[acp] -> NADP+ + a (3R)-3-hydroxytetradecanoyl-[acp]  (cytosol)
   Genes: G_PHVUL.002G176201 or G_PHVUL.001G259400 or G_PHVUL.007G242800 or G_PHVUL.007G242900 or G_PHVUL.003G075700
   KEGG R04566

13. (3R)-3-Hydroxypalmitoyl-[acyl-carrier-protein] hydro-lyase, EC 2.3.1.85, 2.3.1.86, 4.2.1.59
   a (3R)-3-hydroxytetradecanoyl-[acp] -> H2O + a (2E)-tetradec-2-enoyl-[acp]  (cytosol)
   Genes: G_PHVUL.002G207600 or G_PHVUL.006G207200
   KEGG R04568

14. enoyl-[acyl-carrier-protein] reductase (NADH) (n-C14:0), EC 1.3.1.9
   H+ + NADH + a (2E)-tetradec-2-enoyl-[acp] -> NAD+ + a myristoyl-[acp]  (cytosol)
   Genes: G_PHVUL.006G205400 or G_PHVUL.008G134300 or G_PHVUL.011G030400
   KEGG R04966

15. 3-oxo-palmitoyl-[acyl-carrier protein] synthase, EC 2.3.1.179, 2.3.1.41
   H+ + a myristoyl-[acp] + a malonyl-[acp] -> CO2 + a 3-oxohexadecanoyl-[acp] + a soluble [acyl-carrier protein]  (cytosol)
   Genes: G_PHVUL.002G194300 or G_PHVUL.002G300400 or G_PHVUL.007G154300
   KEGG R04968

16. 3-oxo-palmitoyl-[acyl-carrier protein] reductase, EC 1.1.1.100, 2.3.1.85, 2.3.1.86
   H+ + NADPH + a 3-oxohexadecanoyl-[acp] -> NADP+ + a (3R)-3-hydroxyhexadecanoyl-[acp]  (cytosol)
   Genes: G_PHVUL.002G176201 or G_PHVUL.001G259400 or G_PHVUL.007G242800 or G_PHVUL.007G242900 or G_PHVUL.003G075700

17. fatty-acid--CoA ligase (dodecanoate), peroxisomal, EC 6.2.1.3
   ATP + coenzyme A + laurate -> AMP + diphosphate + lauroyl-CoA  (cytosol)
   Genes: G_PHVUL.006G213700 or G_PHVUL.006G122900 or G_PHVUL.003G111400 or G_PHVUL.003G251300

18. crotonyl-[acp] reductase, EC 1.3.1.9
   H+ + NADH + a (2E)-but-2-enoyl-[acp] -> NAD+ + a butanoyl-[acp]  (cytosol)
   Genes: G_PHVUL.006G205400 or G_PHVUL.008G134300 or G_PHVUL.011G030400

19. butyryl-[acyl-carrier protein]:malonyl-[acyl-carrier-protein], EC 2.3.1.179, 2.3.1.41
   H+ + a malonyl-[acp] + a butanoyl-[acp] -> CO2 + a soluble [acyl-carrier protein] + a 3-oxohexanoyl-[acp]  (cytosol)
   Genes: G_PHVUL.002G194300 or G_PHVUL.002G300400 or G_PHVUL.007G154300
   KEGG R04952

20. (3R)-3-Hydroxyhexanoyl-[acyl-carrier-protein]:NADP+ oxidoreductase, EC 1.1.1.100, 2.3.1.85, 2.3.1.86
   H+ + NADPH + a 3-oxohexanoyl-[acp] -> NADP+ + a (3R)-3-hydroxyhexanoyl-[acp]  (cytosol)
   Genes: G_PHVUL.002G176201 or G_PHVUL.001G259400 or G_PHVUL.007G242800 or G_PHVUL.007G242900 or G_PHVUL.003G075700

21. (3R)-3-Hydroxybutanoyl-[acyl-carrier-protein] hydro-lyase, EC 2.3.1.85, 2.3.1.86, 4.2.1.59
   a (3R)-3-hydroxyhexanoyl-[acp] -> H2O + a (2E)-hex-2-enoyl-[acp]  (cytosol)
   Genes: G_PHVUL.002G207600 or G_PHVUL.006G207200

22. Hexanoyl-[acyl-carrier protein]:malonyl-CoA, EC 1.3.1.9
   H+ + NADH + a (2E)-hex-2-enoyl-[acp] -> NAD+ + a hexanoyl-[acp]  (cytosol)
   Genes: G_PHVUL.006G205400 or G_PHVUL.008G134300 or G_PHVUL.011G030400
   KEGG R04955

23. hexanoyl-[acyl-carrier protein]:malonyl-[acyl-carrier-protein], EC 2.3.1.179, 2.3.1.41
   H+ + a malonyl-[acp] + a hexanoyl-[acp] -> CO2 + a soluble [acyl-carrier protein] + a 3-oxooctanoyl-[acp]  (cytosol)
   Genes: G_PHVUL.002G194300 or G_PHVUL.002G300400 or G_PHVUL.007G154300
   KEGG R04957

24. 3-oxo-octanoyl-[acyl-carrier protein] reductase, EC 1.1.1.100, 2.3.1.85, 2.3.1.86
   H+ + NADPH + a 3-oxooctanoyl-[acp] -> NADP+ + a (3R)-3-hydroxyoctanoyl-[acp]  (cytosol)
   Genes: G_PHVUL.002G176201 or G_PHVUL.001G259400 or G_PHVUL.007G242800 or G_PHVUL.007G242900 or G_PHVUL.003G075700
   KEGG R04536

25. enoyl-[acyl-carrier-protein] reductase (NADH) (n-C16:0), EC 1.3.1.9
   H+ + NADH + a (2E)-hexadec-2-enoyl-[acp] -> NAD+ + a palmitoyl-[acp]  (cytosol)
   Genes: G_PHVUL.006G205400 or G_PHVUL.008G134300 or G_PHVUL.011G030400
   KEGG R04969

26. fatty-acyl-ACP hydrolase, EC 3.1.2.14
   H2O + a palmitoyl-[acp] -> H+ + palmitate + a soluble [acyl-carrier protein]  (cytosol)
   Genes: G_PHVUL.003G030100 or G_PHVUL.003G176200
   Rhea 30130; KEGG R01706

27. Palmitate:CoA ligase (AMP-forming), EC 6.2.1.3
   ATP + coenzyme A + palmitate -> AMP + diphosphate + palmitoyl-CoA  (cytosol)
   Genes: G_PHVUL.002G297800 or G_PHVUL.002G164000 or G_PHVUL.006G005500 or G_PHVUL.006G057300 or G_PHVUL.006G005400 or G_PHVUL.007G212500 or G_PHVUL.007G054900 or G_PHVUL.008G163100 or G_PHVUL.008G115400 or G_PHVUL.011G049400 or G_PHVUL.011G020200 or G_PHVUL.009G124800 or G_PHVUL.003G010600 or G_PHVUL.003G036600 or G_PHVUL.010G148300
   Rhea 30754; KEGG R01280

28. Hexadecanoyl-[acyl-carrier-protein]:malonyl-[acyl-carrier-protein]  C-acyltransferase, EC 2.3.1.41
   H+ + malonyl-CoA + a palmitoyl-[acp] -> coenzyme A + CO2 + a 3-oxooctadecanoyl-[acp]  (cytosol)

29. 3-oxo-stearoyl-[acyl-carrier protein] reductase, EC 1.1.1.100, 2.3.1.86
   H+ + NADPH + a 3-oxooctadecanoyl-[acp] -> a (3R)-3-hydroxyoctadecanoyl-[acp] + NADP+  (cytosol)
   Genes: G_PHVUL.002G176201 or G_PHVUL.001G259400 or G_PHVUL.007G242800 or G_PHVUL.007G242900 or G_PHVUL.003G075700

30. 3-hydroxystearoyl-[acyl-carrier protein] dehydratase, EC 2.3.1.86, 4.2.1.59
   a (3R)-3-hydroxyoctadecanoyl-[acp] -> H2O + a (2E)-octadec-2-enoyl-[acp]  (cytosol)
   Genes: G_PHVUL.002G207600 or G_PHVUL.006G207200

31. rxn07579, EC 1.3.1.9
   H+ + NADH + a (2E)-octadec-2-enoyl-[acp] -> NAD+ + a stearoyl-[acp]  (cytosol)
   Genes: G_PHVUL.006G205400 or G_PHVUL.008G134300 or G_PHVUL.011G030400
   KEGG R07765

32. fatty-acyl-ACP hydrolase, EC 3.1.2.14
   H2O + a stearoyl-[acp] -> H+ + stearate + a soluble [acyl-carrier protein]  (cytosol)
   Genes: G_PHVUL.003G030100 or G_PHVUL.003G176200
   KEGG R08163

33. fatty-acid--CoA ligase (octadecanoate), EC 6.2.1.3
   ATP + coenzyme A + stearate -> AMP + diphosphate + stearoyl-CoA  (cytosol)
   Genes: G_PHVUL.002G297800 or G_PHVUL.002G164000 or G_PHVUL.006G005500 or G_PHVUL.006G057300 or G_PHVUL.006G005400 or G_PHVUL.007G212500 or G_PHVUL.007G054900 or G_PHVUL.008G163100 or G_PHVUL.008G115400 or G_PHVUL.011G049400 or G_PHVUL.011G020200 or G_PHVUL.009G124800 or G_PHVUL.003G010600 or G_PHVUL.003G036600 or G_PHVUL.010G148300

Genes: G_PHVUL.002G207600, G_PHVUL.006G207200, G_PHVUL.002G176201, G_PHVUL.001G259400, G_PHVUL.007G242800, G_PHVUL.007G242900, G_PHVUL.003G075700, G_PHVUL.002G194300, G_PHVUL.002G300400, G_PHVUL.007G154300, G_PHVUL.006G205400, G_PHVUL.008G134300, G_PHVUL.011G030400, G_PHVUL.002G297800, G_PHVUL.002G164000, G_PHVUL.006G005500, G_PHVUL.006G057300, G_PHVUL.006G005400, G_PHVUL.007G212500, G_PHVUL.007G054900, G_PHVUL.008G163100, G_PHVUL.008G115400, G_PHVUL.011G049400, G_PHVUL.011G020200, G_PHVUL.009G124800, G_PHVUL.003G010600, G_PHVUL.003G036600, G_PHVUL.010G148300, G_PHVUL.003G030100, G_PHVUL.003G176200, G_PHVUL.006G213700, G_PHVUL.006G122900, G_PHVUL.003G111400, G_PHVUL.003G251300